Biosynthesis of unsaturated fatty acids in 'Nostoc azollae' 0708
Subsystem of "'Nostoc azollae' 0708" (bernardnguyen/RetSynth), a genome-scale metabolic model of 'Nostoc azollae' 0708. It holds 10 reactions and 1 gene.
The model file names no subsystems; reactions are grouped by the subsystem or pathway that their identifiers have in BiGG, VMH, KEGG or MetaCyc, so a group may be only a fragment of its pathway.

1. rxn11726, EC 3.1.2.-
   H2O + (7Z,10Z,13Z,16Z)-Docosatetraenoyl-CoA <=> CoA + 2 H+ + Adrenic acid  (cytosol)
   Genes: 551115_._6_._peg_._6074

2. rxn11723, EC 3.1.2.-
   H2O + Nervonoyl-CoA <=> CoA + 2 H+ + Nervonic acid  (cytosol)
   Genes: 551115_._6_._peg_._6074

3. rxn11724, EC 3.1.2.-
   H2O + (7Z,10Z,13Z,16Z,19Z)-Docosapentaenoyl-CoA <=> CoA + 2 H+ + Docosapentaenoic acid  (cytosol)
   Genes: 551115_._6_._peg_._6074

4. rxn11721, EC 3.1.2.-
   H2O + Icosenoyl-CoA <=> CoA + 2 H+ + Icosenoic acid  (cytosol)
   Genes: 551115_._6_._peg_._6074

5. rxn11719, EC 3.1.2.-
   H2O + Behenoyl-CoA <=> CoA + H+ + Docosanoate  (cytosol)
   Genes: 551115_._6_._peg_._6074

6. rxn11722, EC 3.1.2.-
   H2O + Docosenoyl-CoA <=> CoA + 2 H+ + Erucic acid  (cytosol)
   Genes: 551115_._6_._peg_._6074

7. rxn11801, EC 3.1.2.-
   H2O + (13Z,16Z)-Docosadi-13,16-enoyl-CoA <=> CoA + 2 H+ + 13,16-Docosadienoic acid  (cytosol)
   Genes: 551115_._6_._peg_._6074

8. rxn11727, EC 3.1.2.-
   H2O + (11Z,14Z,17Z)-Icosatrienoyl-CoA <=> CoA + 2 H+ + ETA  (cytosol)
   Genes: 551115_._6_._peg_._6074

9. rxn11720, EC 3.1.2.-
   H2O + Lignoceroyl-CoA <=> CoA + 2 H+ + tetracosanoate  (cytosol)
   Genes: 551115_._6_._peg_._6074

10. rxn11725, EC 3.1.2.-
   H2O + (11Z,14Z)-Icosadienoyl-CoA <=> CoA + 2 H+ + Icosadienoic acid  (cytosol)
   Genes: 551115_._6_._peg_._6074